One subsystem of miBC2022_Anaerocaecibacter_muris_CLA_AA_M11-draft (thh32/MiMiC2), a genome-scale metabolic model of an organism or community that the file does not name: 4 reactions and 4 genes.

reaction | equation | compartment | EC | gene rule | PMID
L-Tryptophan:2-oxoglutarate aminotransferase | 2-Oxoglutarate + L-Tryptophan <-> L-Glutamate + Indolepyruvate | cytosol | 2.6.1.1, 2.6.1.57, 2.6.1.27 | NODE_3_length_262420_cov_459.859973_157845_156655 | -
L-Phenylalanine:2-oxoglutarate aminotransferase | 2-Oxoglutarate + L-Phenylalanine <-> L-Glutamate + Phenylpyruvate | cytosol | 2.6.1.1, 2.6.1.57, 2.6.1.27 | NODE_1_length_400106_cov_444.264081_185704_186738 or NODE_3_length_262420_cov_459.859973_157845_156655 | -
5-Hydroxy-L-tryptophan:2-oxoglutarate aminotransferase | 2-Oxoglutarate + 5-Hydroxy-L-tryptophan <-> L-Glutamate + 5-Hydroxyindolepyruvate | cytosol | 2.6.1.1, 2.6.1.57, 2.6.1.27 | NODE_3_length_262420_cov_459.859973_157845_156655 | -
Propane-1,3-diol:NAD+ 1-oxidoreductase | H+ + NADH + Propanal <-> NAD + Optal | cytosol | 1.1.1.202 | NODE_8_length_73368_cov_449.581640_65872_64730 or NODE_9_length_69915_cov_456.240528_41235_38671 | -

Genes: NODE_3_length_262420_cov_459.859973_157845_156655, NODE_1_length_400106_cov_444.264081_185704_186738, NODE_8_length_73368_cov_449.581640_65872_64730, NODE_9_length_69915_cov_456.240528_41235_38671

Subsystem: L-phenylalanine degradation III